B_vulgatus_HM_720 (behzadk/ParaGEM): TCA cycle
Organism: an organism or community that the file does not name
4 reactions and 5 genes.
The model file names no subsystems; reactions are grouped by the subsystem or pathway that their identifiers have in BiGG, VMH, KEGG or MetaCyc, so a group may be only a fragment of its pathway.

1. 2-oxoglutarate synthase (rev) (OOR3r), EC 1.2.7.3
   2-Oxoglutarate + CoA + H+ + Oxidized ferredoxin => CO2 + Succinyl-CoA + Reduced ferredoxin  (cytosol)

2. Pyruvate carboxylase (PC), EC 6.4.1.1
   ATP + Bicarbonate + Pyruvate => ADP + H+ + Oxaloacetate + Phosphate  (cytosol)
   Genes: EIY73590_1 or EIY82691_1 or (EIY73591_1 and EIY81442_1)

3. Pyruvate dehydrogenase (dihydrolipoamide dehydrogenase) reversible (PDHcr), EC 1.8.1.4
   NAD+ + Dihydrolipoamide => H+ + NADH + Lipoamide  (cytosol)
   Genes: EIY79692_1

4. Oxoglutarate dehydrogenase (lipoamide) (AKGDa), EC 1.2.4.2
   2-Oxoglutarate + H+ + Lipoamide <=> CO2 + S Succinyldihydrolipoamide  (cytosol)

Genes: EIY73590_1, EIY82691_1, EIY73591_1, EIY81442_1, EIY79692_1